One subsystem of matlab (sysbiolux/ISB705MetabolicNetworkModeling), a genome-scale metabolic model of Homo sapiens: 12 reactions and 2 genes.

- Biocytin + H2O → L-Lysine + Biotin in the nucleus. Biotinidase (Biotin), Nuclear (EC 3.5.1.12), encoded by BTD. PMID 16011464, 5867120, 7758201, 8593541.
- H2O + Biocytin → L-Lysine + Biotin in the extracellular space. Biotinidase (Biotin), Extracellular (EC 3.5.1.12), encoded by BTD. PMID 12459313, 7509806, 8001986. Also acts on biotin esters IT
- Apocarboxlase (No Lys Residue) + L-Lysine → H2O + H+ + Apoc-Lysine in the cytosol. Apocarboxylase Formation (EC 2.6.19.4), no gene assigned. PMID 10191093. IT faked reaction to balance reaction in human biotin metabolism
- Apoc-Lysine + Biotinyl-5-Adenosine-5'-Monophosphate → H+ + AMP + Holocarboxylase (Biotin Covalent Bound To Lys Residue Of Apoc) in the cytosol. Holocarboxylase Synthestase (Biotin Protein Ligase) (EC 3.5.1.12), encoded by HLCS. IT for human biotin metabolism
- H2O + Holocarboxylase (Biotin Covalent Bound To Lys Residue Of Apoc) → Apocarboxlase (No Lys Residue) + Biocytin in the cytosol. Proteolysis of ApoC-Lys-Biotin, no gene assigned.
- H2O + Biocytin → L-Lysine + Biotin in the cytosol. Biotinidase (Biotin) (EC 3.5.1.12), encoded by BTD. PMID 12459313, 15059618.
- H+ + ATP + Biotin → Diphosphate + Biotinyl-5-Adenosine-5'-Monophosphate in the cytosol. Biotin-[Acetyl Coenzyme A-Carboxylase] Ligase (EC 6.3.4.15), encoded by HLCS. PMID 12459313, 7842009.
- Apocarboxlase (No Lys Residue) + L-Lysine → H2O + H+ + Apoc-Lysine in the mitochondrion. Apocarboxylase Formation, Mitochondrial, no gene assigned. IT faked reaction to balance reaction in human biotin metabolism
- Apoc-Lysine + Biotinyl-5-Adenosine-5'-Monophosphate → H+ + AMP + Holocarboxylase (Biotin Covalent Bound To Lys Residue Of Apoc) in the mitochondrion. Holocarboxylase Synthestase (Biotin Protein Ligase), Mitochondrial (EC 3.5.1.12), encoded by HLCS. IT for human biotin metabolism
- H2O + Holocarboxylase (Biotin Covalent Bound To Lys Residue Of Apoc) → Apocarboxlase (No Lys Residue) + Biocytin in the mitochondrion. Proteolysis of ApoC-Lys-Biotin, Mitochondrial, no gene assigned.
- H2O + Biocytin → L-Lysine + Biotin in the mitochondrion. Biotinidase (Biotin), Mitochondrial (EC 3.5.1.12), encoded by BTD. PMID 12459313, 15059618. Also acts on biotin esters IT
- H+ + ATP + Biotin → Diphosphate + Biotinyl-5-Adenosine-5'-Monophosphate in the mitochondrion. Biotin-[Acetyl Coenzyme A-Carboxylase] Ligase, Mitochondrial (EC 6.3.4.15), encoded by HLCS. PMID 12459313, 7842009.

Subsystem: Biotin metabolism